A KEGG organism pathway
Organism: Curtobacterium sp. YC1 (Prokaryotes > Bacteria > Actinomycetota > Curtobacterium)
The steps and any description are KEGG's general ones. This genome's genes are matched to them by orthology.
Only part of this genome's gene assignments is listed here.

[Reaction sequence 1 (genes listed for only part of it)]
(1) Phosphoenolpyruvate + D-Erythrose 4-phosphate => 2-Dehydro-3-deoxy-D-arabino-heptonate 7-phosphate. Phosphoenolpyruvate + D-Erythrose 4-phosphate + H2O <=> 2-Dehydro-3-deoxy-D-arabino-heptonate 7-phosphate + Orthophosphate (R01826, EC 2.5.1.54). Catalysed by 3-deoxy-7-phosphoheptulonate synthase: I8920_06260.
(2) 2-Dehydro-3-deoxy-D-arabino-heptonate 7-phosphate => 3-Dehydroquinate. Reaction R03083.
(3) 3-Dehydroquinate <=> 3-Dehydroshikimate. 3-Dehydroquinate <=> 3-Dehydroshikimate + H2O (R03084, EC 4.2.1.10). Catalysed by 3-dehydroquinate dehydratase II: aroQ (I8920_11305).
(4) 3-Dehydroshikimate <=> Shikimate. Reaction R02413.
(5) Shikimate => Shikimate 3-phosphate. Reaction R02412.
(6) Shikimate 3-phosphate <=> 5-O-(1-Carboxyvinyl)-3-phosphoshikimate. Phosphoenolpyruvate + Shikimate 3-phosphate <=> Orthophosphate + 5-O-(1-Carboxyvinyl)-3-phosphoshikimate (R03460, EC 2.5.1.19). Catalysed by 3-phosphoshikimate 1-carboxyvinyltransferase: aroA (I8920_09235).
(7) 5-O-(1-Carboxyvinyl)-3-phosphoshikimate => Chorismate. 5-O-(1-Carboxyvinyl)-3-phosphoshikimate <=> Chorismate + Orthophosphate (R01714, EC 4.2.3.5). Catalysed by chorismate synthase: aroC (I8920_08635).

[Further reactions]
N-(5-Phospho-D-ribosyl)anthranilate <=> 1-(2-Carboxyphenylamino)-1-deoxy-D-ribulose 5-phosphate (R03509, EC 5.3.1.24). Catalysed by phosphoribosyl isomerase A: priA (I8920_05385).
1-(2-Carboxyphenylamino)-1-deoxy-D-ribulose 5-phosphate <=> Indoleglycerol phosphate. 1-(2-Carboxyphenylamino)-1-deoxy-D-ribulose 5-phosphate <=> Indoleglycerol phosphate + CO2 + H2O (R03508, EC 4.1.1.48). Catalysed by indole-3-glycerol phosphate synthase: trpC (I8920_08470).
Prephenate => Phenylpyruvate. Prephenate <=> Phenylpyruvate + H2O + CO2 (R01373, EC 4.2.1.51). Catalysed by prephenate dehydratase: pheA (I8920_12305).
Phenylpyruvate <=> L-Phenylalanine. L-Phenylalanine + 2-Oxoglutarate <=> Phenylpyruvate + L-Glutamate (R00694, EC 2.6.1.1). Catalysed by aspartate aminotransferase: I8920_10935.
3-(4-Hydroxyphenyl)pyruvate <=> L-Tyrosine. L-Tyrosine + 2-Oxoglutarate <=> 3-(4-Hydroxyphenyl)pyruvate + L-Glutamate (R00734, EC 2.6.1.1). Catalysed by aspartate aminotransferase: I8920_10935.
L-Arogenate => L-Phenylalanine. L-Arogenate <=> L-Phenylalanine + H2O + CO2 (R00691, EC 4.2.1.51). Catalysed by prephenate dehydratase: pheA.

The pathway described above: Phenylalanine, tyrosine and tryptophan biosynthesis - Curtobacterium sp. YC1
KEGG pathway cuy00400
Class: Metabolism > Amino acid metabolism

[Modules complete in this genome]
Shikimate pathway, phosphoenolpyruvate + erythrose-4P => chorismate (M00022)
